# Cardiolipin Biosynthesis CL(i-12:0/i-18:0/a-13:0/i-20:0)[rac] (SMP0574948)

Organism: Bos taurus
Category: Metabolite Pathway / Metabolic
Propagated by homology from SMP0461812

## Summary
Cardiolipin (CL) is an important component of the inner mitochondrial membrane where it constitutes about 20% of the total lipid composition. It is essential for the optimal function of numerous enzymes that are involved in mitochondrial energy metabolism (Wikipedia). Cardiolipin biosynthesis occurs mainly in the mitochondria, but there also exists an alternative synthesis route for CDP-diacylglycerol that takes place in the endoplasmic reticulum. This second route may supplement this pathway. All membrane-localized enzymes are coloured dark green in the image. First, dihydroxyacetone phosphate (or glycerone phosphate) from glycolysis is used by the cytosolic enzyme glycerol-3-phosphate dehydrogenase [NAD(+)] to synthesize sn-glycerol 3-phosphate. Second, the mitochondrial outer membrane enzyme glycerol-3-phosphate acyltransferase esterifies an acyl-group to the sn-1 position of sn-glycerol 3-phosphate to form 1-acyl-sn-glycerol 3-phosphate (lysophosphatidic acid or LPA). Third, the enzyme 1-acyl-sn-glycerol-3-phosphate acyltransferase converts LPA into phosphatidic acid (PA or 1,2-diacyl-sn-glycerol 3-phosphate) by esterifying an acyl-group to the sn-2 position of the glycerol backbone. PA is then transferred to the inner mitochondrial membrane to continue cardiolipin synthesis. Fourth, magnesium-dependent phosphatidate cytidylyltransferase catalyzes the conversion of PA into CDP-diacylglycerol. Fifth, CDP-diacylglycerol--glycerol-3-phosphate 3-phosphatidyltransferase synthesizes phosphatidylglycerophosphate (PGP). Sixth, phosphatidylglycerophosphatase and protein-tyrosine phosphatase dephosphorylates PGP to form phosphatidylglycerol (PG). Last, cardiolipin synthase catalyzes the synthesis of cardiolipin by transferring a phosphatidyl group from a second CDP-diacylglycerol to PG. It requires a divalent metal cation cofactor.

## Reactions among these elements
1. Dihydroxyacetone phosphate + NADH => Glycerol 3-phosphate + NAD; catalysed by Glycerol-3-phosphate dehydrogenase [NAD(+)], cytoplasmic (GPD1)
2. Isododecanoyl-CoA + Glycerol 3-phosphate => Coenzyme A + LysoPA(i-12:0/0:0); catalysed by Glycerol-3-phosphate acyltransferase
3. LysoPA(i-12:0/0:0) + Isooctadecanoyl-CoA => PA(i-12:0/i-18:0) + Coenzyme A; catalysed by 1-Acyl-sn-glycerol-3-phosphate acyltransferase epsilon
4. Cytidine triphosphate + PA(i-12:0/i-18:0) => Pyrophosphate + CDP-DG(i-12:0/i-18:0); catalysed by Phosphatidate cytidylyltransferase 2
5. CDP-DG(i-12:0/i-18:0) + Glycerol 3-phosphate => PGP(i-12:0/i-18:0) + Cytidine monophosphate; catalysed by CDP-diacylglycerol--glycerol-3-phosphate 3-phosphatidyltransferase, mitochondrial

## Proteins
Glycerol-3-phosphate dehydrogenase [NAD(+)], cytoplasmic (GPD1, Q5EA88); Glycerol-3-phosphate dehydrogenase [NAD(+)], cytoplasmic (GPD1, Q2HJE6); Phosphatidate cytidylyltransferase 2 (CDS2, A0JNC1); CDP-diacylglycerol--glycerol-3-phosphate 3-phosphatidyltransferase, mitochondrial (PGS1, Q2KJ28); Glycerol-3-phosphate acyltransferase; 1-Acyl-sn-glycerol-3-phosphate acyltransferase epsilon; Phosphatidylglycerophosphatase and protein-tyrosine phosphatase 1; Cardiolipin synthase

## Genes in the diagram
GPAM, AGPAT4, PTPMT1, CRLS1

## Metabolites
CDP-DG(a-13:0/i-20:0); CDP-DG(i-12:0/i-18:0); Coenzyme A; Cytidine monophosphate; Cytidine triphosphate; Dihydroxyacetone phosphate; Glycerol 3-phosphate; Hydrogen Ion; Isododecanoyl-CoA; Isooctadecanoyl-CoA; LysoPA(i-12:0/0:0); NAD; NADH; PA(i-12:0/i-18:0); PG(16:0/16:0); PGP(i-12:0/i-18:0); Phosphate; Pyrophosphate; Water

## References
PMID 16305752, PMID 16276094, PMID 19393038